Pathway: RNA polymerase - Helicobacter pylori Shi470
KEGG pathway hps03020
Organism: Helicobacter pylori Shi470 (Prokaryotes > Bacteria > Campylobacterota > Helicobacter)
Projected from a reference pathway through KEGG orthologs, so not all of it need apply to this organism.
Class: Genetic Information Processing > Transcription

Genes
HPSH_06195: DNA-directed RNA polymerase subunit beta/beta' [K13797; EC 2.7.7.6]
HPSH_06690: DNA-directed RNA polymerase subunit alpha [K03040; EC 2.7.7.6]
HPSH_02930: DNA-directed RNA polymerase subunit omega [K03060; EC 2.7.7.6]
